Transport in Alistipes indistinctus
Subsystem of 626932.0 (lanl/friendlyNets), a genome-scale metabolic model of Alistipes indistinctus. It holds 71 reactions and 65 genes.
The model file names no subsystems; reactions are grouped by the subsystem or pathway that their identifiers have in BiGG, VMH, KEGG or MetaCyc, so a group may be only a fragment of its pathway.

1. ADNt2r (rxn05318_c0)
   H+ [extracellular space] + Adenosine [extracellular space] <-> Adenosine [cytosol] + H+ [cytosol]
   Genes: BCG54875.1

2. Transport of dicarboxylates, extracellular (rxn05561_c0), EC 2.A.56.-.-
   Fumarate [extracellular space] + H+ [extracellular space] <-> Fumarate [cytosol] + H+ [cytosol]
   Genes: BCG55273.1

3. hydrogenase (ubiquinone-8: 2 protons) (periplasm) (rxn08734_c0), EC 1.18.99.1
   H2 [cytosol] + Ubiquinone-8 [cytosol] + 2 H+ [cytosol] -> Ubiquinol-8 [cytosol] + 2 H+ [extracellular space]
   Genes: BCG55214.1

4. Transport of succinate, extracellular (rxn05654_c0), EC 2.A.56.-.-
   Succinate [extracellular space] + H+ [extracellular space] <-> Succinate [cytosol] + H+ [cytosol]
   Genes: BCG55273.1

5. L-methionine R-oxide transport via ABC system (rxn05614_c0)
   L-methionine R-oxide [extracellular space] + H2O [cytosol] + ATP [cytosol] -> L-methionine R-oxide [cytosol] + ADP [cytosol] + Phosphate [cytosol] + H+ [cytosol]
   Genes: BCG53919.1

6. Lead (Pb+2) ABC transporter (rxn10344_c0)
   Pb [cytosol] + H2O [cytosol] + ATP [cytosol] -> Pb [extracellular space] + ADP [cytosol] + Phosphate [cytosol] + H+ [cytosol]
   Genes: BCG53420.1 or BCG54299.1 or BCG53150.1

7. deoxyuridine transport in via proton symport (periplasm) (rxn08376_c0)
   Deoxyuridine [extracellular space] + H+ [extracellular space] <-> Deoxyuridine [cytosol] + H+ [cytosol]
   Genes: BCG54875.1

8. phosphate ABC transporter permease protein (rxn11268_c0)
   PPi [cytosol] + H+ [cytosol] -> PPi [extracellular space] + H+ [extracellular space]
   Genes: BCG54728.1

9. Cadmium-translocating P-type ATPase (rxn05516_c0), EC 3.6.3.3, 3.6.3.46, 3.A.3.-.-
   Cd2+ [cytosol] + H2O [cytosol] + ATP [cytosol] -> Cd2+ [extracellular space] + ADP [cytosol] + Phosphate [cytosol] + H+ [cytosol]
   Genes: BCG53420.1 or BCG54299.1 or BCG53150.1

10. cadminum transport out via antiport (rxn05517_c0)
   H+ [extracellular space] + K+ [extracellular space] + Cd2+ [cytosol] <-> H+ [cytosol] + K+ [cytosol] + Cd2+ [extracellular space]
   Genes: BCG55267.1 or BCG54398.1

11. Cob(1)alamin transport via ABC system (periplasm) (rxn08192_c0), EC 3.6.3.33
   Cbl [extracellular space] + H2O [cytosol] + ATP [cytosol] -> Cbl [cytosol] + ADP [cytosol] + Phosphate [cytosol] + H+ [cytosol]
   Genes: BCG53893.1 or BCG53891.1 or BCG53177.1 or BCG53892.1

12. INSt2r (rxn05316_c0)
   Inosine [extracellular space] + H+ [extracellular space] <-> H+ [cytosol] + Inosine [cytosol]
   Genes: BCG54875.1

13. Transport of cytidine, extracellular (rxn05198_c0)
   Cytidine [extracellular space] + H+ [extracellular space] <-> H+ [cytosol] + Cytidine [cytosol]
   Genes: BCG54875.1

14. glycerol-3-phosphate transport in via proton symport (rxn05578_c0)
   Glycerol-3-phosphate [extracellular space] + H+ [extracellular space] <-> H+ [cytosol] + Glycerol-3-phosphate [cytosol]
   Genes: BCG53102.1

15. Transport of thymidine, extracellular (rxn05200_c0)
   Thymidine [extracellular space] + H+ [extracellular space] <-> Thymidine [cytosol] + H+ [cytosol]
   Genes: BCG54875.1

16. chromate transport out via proton antiport (rxn05526_c0), EC 2.A.51.-.-
   chromate [cytosol] + H+ [extracellular space] <-> chromate [extracellular space] + H+ [cytosol]
   Genes: BCG54885.1 or BCG54884.1

17. potassium irreversible transport via proton symporter (rxn05595_c0), EC 2.A.37.-.-
   K+ [extracellular space] + H+ [extracellular space] <-> K+ [cytosol] + H+ [cytosol]
   Genes: BCG53845.1 or BCG55312.1

18. phosphate-transporting ATPase (rxn05145_c0), EC 3.6.3.27, 3.A.1.7.-, 7.3.2.1
   Phosphate [extracellular space] + H2O [cytosol] + ATP [cytosol] -> ADP [cytosol] + 2 Phosphate [cytosol] + H+ [cytosol]
   Genes: BCG53158.1 or BCG53159.1 or BCG53161.1 or BCG54080.1 or BCG53386.1 or BCG54496.1 or BCG53160.1

19. nonpolar-amino-acid-transporting ATPase (rxn05219_c0), EC 3.6.3.22
   L-Methionine [extracellular space] + H2O [cytosol] + ATP [cytosol] -> L-Methionine [cytosol] + ADP [cytosol] + Phosphate [cytosol] + H+ [cytosol]
   Genes: BCG53919.1

20. cytochrome oxidase bo3 (ubiquinol-8: 2.5 protons) (rxn10113_c0)
   0.5 O2 [cytosol] + 2.5 H+ [cytosol] + Ubiquinol-8 [cytosol] -> H2O [cytosol] + 2.5 H+ [extracellular space] + Ubiquinone-8 [cytosol]
   Genes: BCG54069.1 or (BCG55215.1 and BCG55214.1)

21. Transport of deoxyadenosine, extracellular (rxn05317_c0)
   Deoxyadenosine [extracellular space] + H+ [extracellular space] <-> Deoxyadenosine [cytosol] + H+ [cytosol]
   Genes: BCG54875.1

22. Uridine permease (rxn05199_c0)
   Uridine [extracellular space] + H+ [extracellular space] <-> H+ [cytosol] + Uridine [cytosol]
   Genes: BCG54875.1

23. Transport of deoxycytidine, extracellular (rxn05205_c0)
   Deoxycytidine [extracellular space] + H+ [extracellular space] <-> H+ [cytosol] + Deoxycytidine [cytosol]
   Genes: BCG54875.1

24. Galactitol transport via PEP:Pyr PTS (rxn05567_c0)
   Dulcose [extracellular space] + Phosphoenolpyruvate [cytosol] <-> Galactitol 1-phosphate [cytosol] + Pyruvate [cytosol]
   Genes: BCG54028.1

25. 4-aminobutyrate/glutamate antiport (periplasm) (rxn08628_c0)
   L-Glutamate [extracellular space] + GABA [cytosol] <-> GABA [extracellular space] + L-Glutamate [cytosol]
   Genes: BCG54818.1

26. D-xylose transport in via proton symport (rxn05671_c0)
   Xylose [extracellular space] + H+ [extracellular space] <-> H+ [cytosol] + Xylose [cytosol]
   Genes: BCG54554.1

27. D-methionine transport via ABC system (rxn05183_c0), EC 7.4.2.j
   D-Methionine [extracellular space] + H2O [cytosol] + ATP [cytosol] -> D-Methionine [cytosol] + ADP [cytosol] + Phosphate [cytosol] + H+ [cytosol]
   Genes: BCG53919.1

28. deoxyguanosine transport in via proton symport (periplasm) (rxn08323_c0)
   Deoxyguanosine [extracellular space] + H+ [extracellular space] <-> H+ [cytosol] + Deoxyguanosine [cytosol]
   Genes: BCG54875.1

29. D-glucuronate transport via proton symport, reversible (rxn05574_c0), EC 2.A.1.14.-
   Glucuronate [extracellular space] + H+ [extracellular space] <-> Glucuronate [cytosol] + H+ [cytosol]
   Genes: BCG54811.1 or BCG54030.1

30. Xanthine ion-coupled transport (rxn05202_c0), EC 2.A.40.-.-
   XAN [extracellular space] + H+ [extracellular space] <-> XAN [cytosol] + H+ [cytosol]
   Genes: BCG54505.1

31. NADH dehydrogenase (ubiquinone-8 & 3.5 protons) (rxn10122_c0), EC 1.6.5.3
   NADH [cytosol] + 4.5 H+ [cytosol] + Ubiquinone-8 [cytosol] <-> NAD [cytosol] + 3.5 H+ [extracellular space] + Ubiquinol-8 [cytosol]
   Genes: BCG53170.1 and BCG53164.1 and BCG53172.1 and BCG53169.1 and BCG53170.1 and BCG53171.1 and BCG53167.1 and BCG53166.1 and BCG53163.1 and BCG53168.1 and BCG53165.1

32. deoxyinosine transport in via proton symport (periplasm) (rxn08343_c0)
   Deoxyinosine [extracellular space] + H+ [extracellular space] <-> Deoxyinosine [cytosol] + H+ [cytosol]
   Genes: BCG54875.1

33. D-galacturonate transport via proton symport, reversible (rxn05673_c0), EC 2.A.1.14.-
   D-Galacturonate [extracellular space] + H+ [extracellular space] <-> H+ [cytosol] + D-Galacturonate [cytosol]
   Genes: BCG54811.1 or BCG54030.1

34. K(+)-importing ATPase (rxn08762_c0), EC 3.6.3.10, 3.6.3.12, 7.2.2.d
   H2O [cytosol] + ATP [cytosol] + K+ [extracellular space] -> ADP [cytosol] + Phosphate [cytosol] + H+ [cytosol] + K+ [cytosol]
   Genes: BCG53703.1 or BCG53705.1 or BCG53704.1

35. iron (II) transport via diffusion (extracellular to periplasm) (rxn08475_c0)
   Fe2+ [cytosol] <-> Fe2+ [extracellular space]
   Genes: BCG55247.1

36. Inorganic phosphate transporter (rxn05312_c0), EC 2.A.20.-.-
   Phosphate [cytosol] + H+ [cytosol] -> Phosphate [extracellular space] + H+ [extracellular space]
   Genes: BCG54728.1

37. Proton sodium antiport (rxn05209_c0)
   Na+ [extracellular space] + H+ [cytosol] <-> Na+ [cytosol] + H+ [extracellular space]
   Genes: (BCG54935.1 and (BCG53219.1 or BCG53722.1)) or BCG53219.1 or BCG53722.1 or BCG53213.1 or BCG54736.1

38. manganese transport in via proton symport (rxn05618_c0), EC 2.A.55.-.-
   Mn2+ [extracellular space] + H+ [extracellular space] -> Mn2+ [cytosol] + H+ [cytosol]
   Genes: BCG54504.1

39. cobalt (Co+2) transport via diffusion (extracellular to periplasm) (rxn08241_c0)
   Co2+ [cytosol] <-> Co2+ [extracellular space]
   Genes: BCG53556.1

40. L-methionine S-oxide transport via ABC system (rxn05613_c0)
   L-Methionine S-oxide [extracellular space] + H2O [cytosol] + ATP [cytosol] -> ADP [cytosol] + Phosphate [cytosol] + H+ [cytosol] + L-Methionine S-oxide [cytosol]
   Genes: BCG53919.1

41. chloride (Cl-1) transport via diffusion (extracellular to periplasm) (rxn08234_c0)
   Cl- [cytosol] <-> Cl- [extracellular space]
   Genes: BCG53601.1 or BCG53601.1

42. Mercury (Hg+2) ABC transporter (periplasm) (rxn08715_c0)
   Hg2+ [cytosol] + H2O [cytosol] + ATP [cytosol] -> Hg2+ [extracellular space] + ADP [cytosol] + Phosphate [cytosol] + H+ [cytosol]
   Genes: BCG53420.1 or BCG54299.1 or BCG53150.1

43. D-malate transport in via proton symport (rxn05603_c0)
   D-Malate [extracellular space] + H+ [extracellular space] <-> D-Malate [cytosol] + H+ [cytosol]
   Genes: BCG55273.1

44. phosphate transport in/out via three Na+ symporter (rxn05313_c0), EC 2.A.58.-.-
   Phosphate [extracellular space] + 3 Na+ [extracellular space] <-> Phosphate [cytosol] + 3 Na+ [cytosol]
   Genes: BCG53650.1

45. cytochrome oxidase bd (menaquinol-8: 2 protons) (periplasm) (rxn08287_c0)
   0.5 O2 [cytosol] + 2 H+ [cytosol] + Menaquinol 8 [cytosol] -> H2O [cytosol] + 2 H+ [extracellular space] + Menaquinone 8 [cytosol]
   Genes: BCG54069.1 or BCG55215.1 or BCG55214.1

46. L-fucose transport via proton symport (rxn05691_c0)
   L-Fucose [extracellular space] + H+ [extracellular space] <-> H+ [cytosol] + L-Fucose [cytosol]
   Genes: BCG54649.1

47. Vitamin ABC transport (rxn05187_c0)
   Vitamin B12 [extracellular space] + H2O [cytosol] + ATP [cytosol] -> Vitamin B12 [cytosol] + ADP [cytosol] + Phosphate [cytosol] + H+ [cytosol]
   Genes: BCG53891.1 or BCG53892.1 or BCG53893.1

48. Potassium uptake (rxn05206_c0), EC 1.A.1.-.-
   K+ [extracellular space] <-> K+ [cytosol]
   Genes: BCG55087.1

49. L-rhamnose transport via proton symport (rxn05646_c0)
   L-Rhamnose [extracellular space] + H+ [extracellular space] <-> H+ [cytosol] + L-Rhamnose [cytosol]
   Genes: BCG54532.1

50. L-lysine transport out via proton antiport reversible (rxn05305_c0)
   L-Lysine [cytosol] + H+ [extracellular space] <-> L-Lysine [extracellular space] + H+ [cytosol]
   Genes: BCG54090.1

51. Adenosylcobalamin transport via ABC system (periplasm) (rxn08070_c0), EC 3.6.3.33
   Calomide [extracellular space] + H2O [cytosol] + ATP [cytosol] -> ADP [cytosol] + Phosphate [cytosol] + H+ [cytosol] + Calomide [cytosol]
   Genes: BCG53892.1 or BCG53893.1 or BCG53891.1

52. TRANS-RXN-213.ce (rxn27362_c0)
   Oxalate [extracellular space] + Formate [cytosol] <-> Formate [extracellular space] + Oxalate [cytosol]
   Genes: BCG54230.1

53. H2Ot5 (rxn05319_c0)
   H2O [cytosol] -> H2O [extracellular space]

54. ATP phosphohydrolase (ferric-ion-transporting) (rxn05195_c0), EC 3.6.3.30, 7.2.2.e
   fe3 [extracellular space] + H2O [cytosol] + ATP [cytosol] -> fe3 [cytosol] + ADP [cytosol] + Phosphate [cytosol] + H+ [cytosol]

55. O2 transport via diffusion (rxn05468_c0)
   O2 [extracellular space] <-> O2 [cytosol]

56. CO2 transporter via diffusion (rxn05467_c0)
   CO2 [extracellular space] <-> CO2 [cytosol]

57. calcium transport in/out via proton antiporter (rxn05514_c0), EC 2.A.19.-.-
   Ca2+ [extracellular space] + H+ [cytosol] -> Ca2+ [cytosol] + H+ [extracellular space]

58. Trimetaphosphate transport in via proton symport (rxn05722_c0)
   H+ [extracellular space] + Thiamine phosphate [extracellular space] -> H+ [cytosol] + Thiamine phosphate [cytosol]

59. Heme transport via ABC system (rxn05148_c0)
   H2O [cytosol] + ATP [cytosol] + Heme [extracellular space] -> ADP [cytosol] + Phosphate [cytosol] + Heme [cytosol] + H+ [cytosol]

60. thiosulfate transport via ABC system (rxn05176_c0), EC 3.6.3.25, 7.3.2.d
   H2O [cytosol] + ATP [cytosol] + H2S2O3 [extracellular space] -> ADP [cytosol] + Phosphate [cytosol] + H+ [cytosol] + H2S2O3 [cytosol]

61. Biotin ABC transporter (rxn05223_c0)
   H2O [cytosol] + ATP [cytosol] + BIOT [extracellular space] -> ADP [cytosol] + Phosphate [cytosol] + H+ [cytosol] + BIOT [cytosol]

62. 1,2 diacylglycerol transport via flipping (periplasm to cytoplasm, n-C18:0) (rxn07917_c0)
   1,2-Diacyl-sn-glycerol dioctadecanoyl [extracellular space] -> 1,2-Diacyl-sn-glycerol dioctadecanoyl [cytosol]

63. Reduced glutathione via ABC system (periplasm) (rxn08676_c0), EC 7.4.2.i
   H2O [cytosol] + ATP [cytosol] + GSH [extracellular space] -> ADP [cytosol] + Phosphate [cytosol] + GSH [cytosol] + H+ [cytosol]

64. TRANS-RXNBWI-115525 (rxn29260_c0)
   H+ [cytosol] + fe3 [extracellular space] -> H+ [extracellular space] + fe3 [cytosol]

65. Copper transport via ABC system (rxn10481_c0)
   Cu2+ [extracellular space] + H2O [cytosol] + ATP [cytosol] -> Cu2+ [cytosol] + ADP [cytosol] + Phosphate [cytosol] + H+ [cytosol]
   Genes: BCG53420.1 or BCG54299.1 or BCG53150.1

66. Copper-transporting ATPase (rxn05528_c0), EC 3.6.3.-, 3.6.3.4, 3.A.3.-.-
   H2O [cytosol] + ATP [cytosol] + Cu2+ [cytosol] -> ADP [cytosol] + Phosphate [cytosol] + Cu2+ [extracellular space] + H+ [cytosol]
   Genes: BCG53420.1 or BCG54299.1 or BCG53150.1

67. zinc transport via ABC system (rxn05150_c0), EC 3.A.1.15.-, 7.2.2.s
   Zn2+ [extracellular space] + H2O [cytosol] + ATP [cytosol] -> Zn2+ [cytosol] + ADP [cytosol] + Phosphate [cytosol] + H+ [cytosol]
   Genes: BCG52959.1 or BCG55315.1 or BCG52960.1

68. ZN2t4 (rxn05315_c0)
   Zn2+ [cytosol] + H+ [extracellular space] + K+ [extracellular space] <-> Zn2+ [extracellular space] + H+ [cytosol] + K+ [cytosol]
   Genes: BCG55267.1 or BCG54398.1

69. magnesium transport in/out via permease (no H+) (rxn05616_c0), EC 1.A.35.-.-
   Mg [cytosol] <-> Mg [extracellular space]
   Genes: BCG53556.1

70. Mg2+-importing ATPase (rxn08924_c0), EC 3.6.3.2, 7.2.2.m
   H2O [cytosol] + ATP [cytosol] + Mg [extracellular space] -> ADP [cytosol] + Phosphate [cytosol] + H+ [cytosol] + Mg [cytosol]

71. magnesium (Mg+2) transport in/out via proton antiport (periplasm) (rxn08921_c0)
   2 H+ [cytosol] + Mg [extracellular space] -> 2 H+ [extracellular space] + Mg [cytosol]

Genes: BCG54875.1, BCG55273.1, BCG55214.1, BCG53919.1, BCG53420.1, BCG54299.1, BCG53150.1, BCG54728.1, BCG53893.1, BCG53891.1, BCG53177.1, BCG53892.1, BCG53102.1, BCG54885.1, BCG54884.1, BCG53845.1, BCG55312.1, BCG53158.1, BCG53159.1, BCG53161.1, BCG54080.1, BCG53386.1, BCG54496.1, BCG53160.1, BCG54069.1, BCG55215.1, BCG52959.1, BCG55315.1, BCG52960.1, BCG54028.1, BCG54818.1, BCG54554.1, BCG54811.1, BCG54030.1, BCG54505.1, BCG53170.1, BCG53164.1, BCG53172.1, BCG53169.1, BCG53171.1, BCG53167.1, BCG53166.1, BCG53163.1, BCG53168.1, BCG53165.1, BCG53703.1, BCG53705.1, BCG53704.1, BCG55247.1, BCG55267.1, BCG54398.1, BCG54935.1, BCG53219.1, BCG53722.1, BCG53213.1, BCG54736.1, BCG54504.1, BCG53556.1, BCG53601.1, BCG53650.1, BCG54649.1, BCG55087.1, BCG54532.1, BCG54090.1, BCG54230.1